One subsystem of Lactobacillus brevis ATCC 14869 (Tjmoutinho/Lactobacillus), a genome-scale metabolic model of Levilactobacillus brevis ATCC 14869 = DSM 20054: 13 reactions and 2 genes.
The model file names no subsystems; reactions are grouped by the subsystem or pathway that their identifiers have in BiGG, VMH, KEGG or MetaCyc, so a group may be only a fragment of its pathway.

1. (S)-3-Hydroxyhexadecanoyl-CoA:NAD+ oxidoreductase, EC 1.1.1.211, 1.1.1.35
   NAD + (S)-3-Hydroxyhexadecanoyl-CoA <=> NADH + H+ + 3-Oxopalmitoyl-CoA  (cytosol)
   Genes: 649758_._3_._peg_._2117 or 649758_._3_._peg_._2117

2. myristoyl-CoA:acetylCoA C-myristoyltransferase, EC 2.3.1.155, 2.3.1.16
   Acetyl-CoA + Myristoyl-CoA <=> CoA + 3-Oxopalmitoyl-CoA  (cytosol)
   Genes: 649758_._3_._peg_._533

3. Hexanoyl-CoA:acetyl-CoA C-acyltransferase, EC 2.3.1.16
   Acetyl-CoA + Hexanoyl-CoA <=> CoA + 3-Oxooctanoyl-CoA  (cytosol)
   Genes: 649758_._3_._peg_._533

4. (S)-Hydroxyoctanoyl-CoA:NAD+ oxidoreductase, EC 1.1.1.211, 1.1.1.35
   NAD + (S)-Hydroxyoctanoyl-CoA <=> NADH + H+ + 3-Oxooctanoyl-CoA  (cytosol)
   Genes: 649758_._3_._peg_._2117 or 649758_._3_._peg_._2117

5. (S)-3-Hydroxytetradecanoyl-CoA:NAD+ oxidoreductase, EC 1.1.1.211, 1.1.1.35
   NAD + (S)-3-Hydroxytetradecanoyl-CoA <=> NADH + H+ + 3-Oxotetradecanoyl-CoA  (cytosol)
   Genes: 649758_._3_._peg_._2117 or 649758_._3_._peg_._2117

6. Lauroyl-CoA:acetyl-CoA C-acyltransferase, EC 2.3.1.16
   Acetyl-CoA + Lauroyl-CoA <=> CoA + 3-Oxotetradecanoyl-CoA  (cytosol)
   Genes: 649758_._3_._peg_._533

7. (S)-Hydroxydecanoyl-CoA:NAD+ oxidoreductase, EC 1.1.1.211, 1.1.1.35
   NAD + (S)-Hydroxydecanoyl-CoA <=> NADH + H+ + 3-Oxodecanoyl-CoA  (cytosol)
   Genes: 649758_._3_._peg_._2117 or 649758_._3_._peg_._2117

8. Octanoyl-CoA:acetyl-CoA C-acyltransferase, EC 2.3.1.16
   Acetyl-CoA + Octanoyl-CoA <=> CoA + 3-Oxodecanoyl-CoA  (cytosol)
   Genes: 649758_._3_._peg_._533

9. Decanoyl-CoA:acetyl-CoA C-acyltransferase, EC 2.3.1.16
   Acetyl-CoA + Decanoyl-CoA <=> CoA + 3-Oxododecanoyl-CoA  (cytosol)
   Genes: 649758_._3_._peg_._533

10. (S)-3-Hydroxydodecanoyl-CoA:NAD+ oxidoreductase, EC 1.1.1.211, 1.1.1.35
   NAD + (S)-3-Hydroxydodecanoyl-CoA <=> NADH + H+ + 3-Oxododecanoyl-CoA  (cytosol)
   Genes: 649758_._3_._peg_._2117 or 649758_._3_._peg_._2117

11. (3S)-3-Hydroxyacyl-CoA:NAD+ oxidoreductase, EC 1.1.1.-, 1.1.1.211, 1.1.1.35
   NAD + (S)-3-Hydroxyacyl-CoA <=> NADH + H+ + 3-Oxoacyl-CoA  (cytosol)
   Genes: 649758_._3_._peg_._2117

12. (S)-Hydroxyhexanoyl-CoA:NAD+ oxidoreductase, EC 1.1.1.211, 1.1.1.35
   NAD + (S)-Hydroxyhexanoyl-CoA <=> NADH + H+ + 3-Oxohexanoyl-CoA  (cytosol)
   Genes: 649758_._3_._peg_._2117 or 649758_._3_._peg_._2117

13. butanoyl-CoA:acetyl-CoA C-butanoyltransferase, EC 2.3.1.16, 2.3.1.9
   Acetyl-CoA + Butyryl-CoA <=> CoA + 3-Oxohexanoyl-CoA  (cytosol)
   Genes: 649758_._3_._peg_._533 or 649758_._3_._peg_._533

Subsystem: Fatty acid elongation